A KEGG organism pathway
Organism: Prosthecochloris sp. SCSIO W1101 (Prokaryotes > Bacteria > Chlorobiota > Prosthecochloris)
The steps and any description are KEGG's general ones. This genome's genes are matched to them by orthology.

Interactions and regulation (reference wiring, genes placed by orthology):
- Key: -> activation, -| inhibition, => induced expression, =| repressed expression, --- binding, -+- dissociation, ..> indirect effect, -/- lost interaction, ... state change.
- OO006_08240 [oxa] -| beta-Lactam antibiotics
- beta-Lactam antibiotics -| OO006_12510 [mrcA]; mrdA; OO006_13900 [ftsI]; the complex of OO006_08090 [acrB]/OO006_08110 [acrB]/OO006_13015 [acrB] + OO006_08095 [acrA]/OO006_08115 [acrA] + OO006_04610 [tolC] group (OO006_04610 [tolC], OO006_04760 [tolC], OO006_04895 [tolC], OO006_06565 [tolC], OO006_08125 [tolC], OO006_08555 [tolC], OO006_13025 [tolC], OO006_06190 [oprM], OO006_06450 [oprM], OO006_08085 [oprM])

Genes:
- OO006_00830: glycoside hydrolase family 3 protein [K01207; EC 3.2.1.52]
- OO006_13545: glycoside hydrolase family 3 protein [K01207; EC 3.2.1.52]
- OO006_08095: efflux RND transporter periplasmic adaptor subunit [K03585]
- OO006_08115: efflux RND transporter periplasmic adaptor subunit [K03585]
- OO006_08090: efflux RND transporter permease subunit [K18138]
- OO006_08110: efflux RND transporter permease subunit [K18138]
- OO006_13015: efflux RND transporter permease subunit [K18138]
- OO006_06190: efflux transporter outer membrane subunit [K18139]
- OO006_06450: TolC family protein [K18139]
- OO006_08085: efflux transporter outer membrane subunit [K18139]
- OO006_04610: TolC family protein [K12340]
- OO006_04760: TolC family protein [K12340]
- OO006_04895: TolC family protein [K12340]
- OO006_06565: TolC family protein [K12340]
- OO006_08125: TolC family protein [K12340]
- OO006_08555: TolC family protein [K12340]
- OO006_13025: TolC family protein [K12340]
- OO006_12510: PBP1A family penicillin-binding protein [K05366; EC 2.4.99.28, 3.4.16.4]
- mrdA (OO006_03510): penicillin-binding protein 2 [K05515; EC 3.4.16.4]
- OO006_13900: penicillin-binding transpeptidase domain-containing protein [K03587; EC 3.4.16.4]
- OO006_08240: penicillin-binding transpeptidase domain-containing protein [K17838; EC 3.5.2.6]
- [EC:3.5.2.6]

This pathway is beta-Lactam resistance - Prosthecochloris sp. SCSIO W1101.
KEGG pathway prow01501
Class: Human Diseases > Drug resistance: antimicrobial
